Organism: Homo sapiens
Category: Metabolite Pathway / Metabolic

## Description
A triglyceride (TG, triacylglycerol, TAG, or triacylglyceride) is an ester derived from glycerol and three fatty acids. Triglycerides are the main constituents of body fat in humans and other animals, as well as vegetable fat. They are also present in the blood to enable the bidirectional transference of adipose fat and blood glucose from the liver, and are a major component of human skin oils. (Wikipedia) De novo biosynthesis of triglycerides is also known as the phosphatidic acid pathway, and it is mainly associated with the liver and adipose tissue. All membrane-localized enzymes are coloured dark green in the image. First, dihydroxyacetone phosphate (or glycerone phosphate) from glycolysis is used by the cytosolic enzyme glycerol-3-phosphate dehydrogenase [NAD(+)] to synthesize sn-glycerol 3-phosphate. Second, the mitochondrial outer membrane enzyme glycerol-3-phosphate acyltransferase esterifies an acyl-group to the sn-1 position of sn-glycerol 3-phosphate to form 1-acyl-sn-glycerol 3-phosphate (lysophosphatidic acid or LPA). The next three steps are localized to the endoplasmic reticulum membrane. The enzyme 1-acyl-sn-glycerol-3-phosphate acyltransferase converts LPA into phosphatidic acid (1,2-diacyl-sn-glycerol 3-phosphate) by esterifying an acyl-group to the sn-2 position of the glycerol backbone. Next, magnesium-dependent phosphatidate phosphatase catalyzes the conversion of phosphatidic acid into diacylglycerol. Last, the enzyme diacylglycerol O-acyltransferase synthesizes triacylglycerol from diacylglycerol and a fatty acyl-CoA.

## Proteins
Glycerol-3-phosphate acyltransferase 1, mitochondrial (GPAM, Q9HCL2); Glycerol-3-phosphate dehydrogenase [NAD(+)], cytoplasmic (GPD1, P21695); 1-acyl-sn-glycerol-3-phosphate acyltransferase alpha (AGPAT1, Q99943); Diacylglycerol O-acyltransferase 1 (DGAT1, O75907); Phosphatidate phosphatase LPIN1 (LPIN1, Q14693)

## Metabolites
Coenzyme A; DG(22:0/19:0/0:0); Dihydroxyacetone phosphate; Docosanoyl-CoA; Glycerol 3-phosphate; Hydrogen Ion; Isododecanoyl-CoA; LPA(22:0/0:0); NAD; NADH; Nonadecanoyl-CoA; PA(22:0/19:0); Phosphate; TG(22:0/19:0/i-12:0); Water

## Reactions
1. NADH + Dihydroxyacetone phosphate + Hydrogen Ion => NAD + Glycerol 3-phosphate; catalysed by Glycerol-3-phosphate dehydrogenase [NAD(+)], cytoplasmic (GPD1)
2. Docosanoyl-CoA + Glycerol 3-phosphate => Coenzyme A + LPA(22:0/0:0); catalysed by Glycerol-3-phosphate acyltransferase 1, mitochondrial (GPAM)
3. Nonadecanoyl-CoA + LPA(22:0/0:0) => Coenzyme A + PA(22:0/19:0); catalysed by 1-acyl-sn-glycerol-3-phosphate acyltransferase alpha (AGPAT1)
4. Water + PA(22:0/19:0) => DG(22:0/19:0/0:0) + Phosphate; catalysed by Phosphatidate phosphatase LPIN1 (LPIN1)
5. DG(22:0/19:0/0:0) + Isododecanoyl-CoA => Coenzyme A + TG(22:0/19:0/i-12:0); catalysed by Diacylglycerol O-acyltransferase 1 (DGAT1)

## Linked pathways
Glycolysis via Dihydroxyacetone phosphate

## References
PMID 18238778, PMID 21873652, PMID 16214399, PMID 8944226, PMID 24549054, PMID 7772607, PMID 14702039, PMID 17974005

Pathway: De Novo Triacylglycerol Biosynthesis TG(22:0/19:0/i-12:0) (SMP0036176, PW037078)